A KEGG organism pathway
Organism: Nocardioides sp. LMS-CY (Prokaryotes > Bacteria > Actinomycetota > Nocardioides)
Projected from a reference pathway through KEGG orthologs, so not all of it need apply to this organism.
Only part of this genome's gene assignments is listed here.

## Reactions
- Propenoyl-CoA <=> 3-Hydroxypropionyl-CoA. 3-Hydroxypropionyl-CoA <=> Propenoyl-CoA + H2O (R03045, EC 4.2.1.17). Catalysed by enoyl-CoA hydratase: KM427_17860, KM427_19025, KM427_20975; 3-hydroxyacyl-CoA dehydrogenase / enoyl-CoA hydratase / 3-hydroxybutyryl-CoA epimerase: KM427_24580.
- 3-Oxopropanoate => Acetyl-CoA. 3-Oxopropanoate + CoA + NAD+ <=> Acetyl-CoA + CO2 + NADH + H+ (R00705, EC 1.2.1.18, 1.2.1.27). Catalysed by malonate-semialdehyde dehydrogenase (acetylating) / methylmalonate-semialdehyde dehydrogenase: KM427_24960.
- 3-Oxopropanoate => Acetyl-CoA. 3-Oxopropanoate + CoA + NADP+ <=> Acetyl-CoA + CO2 + NADPH + H+ (R00706, EC 1.2.1.18). Catalysed by malonate-semialdehyde dehydrogenase (acetylating) / methylmalonate-semialdehyde dehydrogenase: KM427_24960.
- (R)-Methylmalonyl-CoA <=> Succinyl-CoA (R00833, EC 5.4.99.2). Catalysed by methylmalonyl-CoA mutase, C-terminal domain: KM427_09465.
- (Z)-But-2-ene-1,2,3-tricarboxylate <=> (2S,3R)-3-Hydroxybutane-1,2,3-tricarboxylate. (2S,3R)-3-Hydroxybutane-1,2,3-tricarboxylate <=> (Z)-But-2-ene-1,2,3-tricarboxylate + H2O (R04425, EC 4.2.1.99). Catalysed by aconitate hydratase A / 2-methylisocitrate dehydratase: KM427_11955.
- Propanoyl-CoA <=> Propionyladenylate. Propionyladenylate + CoA <=> AMP + Propanoyl-CoA (R00926, EC 6.2.1.1). Catalysed by acetyl-CoA synthetase: acs (KM427_02805).
- Propionyladenylate <=> Propanoate. ATP + Propanoate <=> Diphosphate + Propionyladenylate (R01354, EC 6.2.1.1). Catalysed by acetyl-CoA synthetase: acs.
- Thiamin diphosphate + 2-Oxobutanoate => 2-(alpha-Hydroxypropyl)thiamine diphosphate. 2-Oxobutanoate + Thiamin diphosphate <=> 2-(alpha-Hydroxypropyl)thiamine diphosphate + CO2 (R10996, EC 1.2.4.4). Catalysed by 2-oxoisovalerate dehydrogenase E1 component subunit alpha: pdhA (KM427_24285); 2-oxoisovalerate dehydrogenase E1 component subunit beta: KM427_24280.
- 2-(alpha-Hydroxypropyl)thiamine diphosphate + Enzyme N6-(lipoyl)lysine <=> Enzyme N6-(S-propyldihydrolipoyl)lysine + Thiamin diphosphate (R10997, EC 1.2.4.4). Catalysed by 2-oxoisovalerate dehydrogenase E1 component subunit alpha: pdhA; 2-oxoisovalerate dehydrogenase E1 component subunit beta: KM427_24280.
- Enzyme N6-(dihydrolipoyl)lysine => Enzyme N6-(lipoyl)lysine. Enzyme N6-(dihydrolipoyl)lysine + NAD+ <=> Enzyme N6-(lipoyl)lysine + NADH + H+ (R07618, EC 1.8.1.4). Catalysed by dihydrolipoyl dehydrogenase: lpdA (KM427_15700), lpdA (KM427_15950), lpdA (KM427_19520).
- beta-Alanine <=> 3-Oxopropanoate. beta-Alanine + 2-Oxoglutarate <=> 3-Oxopropanoate + L-Glutamate (R00908, EC 2.6.1.19). Catalysed by 4-aminobutyrate aminotransferase / (S)-3-amino-2-methylpropionate transaminase / 5-aminovalerate transaminase: gabT (KM427_03245), gabT (KM427_10235).
- Acetyl-CoA => Malonyl-CoA. ATP + Acetyl-CoA + HCO3- <=> ADP + Orthophosphate + Malonyl-CoA (R00742, EC 6.4.1.2). Catalysed by acetyl-CoA carboxylase, biotin carboxylase subunit: KM427_01205.
- (S)-Methylmalonate semialdehyde => Propanoyl-CoA. (S)-Methylmalonate semialdehyde + CoA + NAD+ <=> Propanoyl-CoA + CO2 + NADH + H+ (R00935, EC 1.2.1.27). Catalysed by malonate-semialdehyde dehydrogenase (acetylating) / methylmalonate-semialdehyde dehydrogenase: KM427_24960.
- Succinate <=> Succinyl-CoA. ATP + Succinate + CoA <=> ADP + Orthophosphate + Succinyl-CoA (R00405, EC 6.2.1.5). Catalysed by succinyl-CoA synthetase alpha subunit: sucD (KM427_19885); succinyl-CoA synthetase beta subunit: sucC (KM427_19890).

The pathway described above: Propanoate metabolism - Nocardioides sp. LMS-CY
KEGG pathway nocl00640
Class: Metabolism > Carbohydrate metabolism
